Fructose and mannose metabolism in Hydrogenobaculum sp. (strain Y04AAS1)
Subsystem of Path2Models BMID000000140600, a genome-scale metabolic model of Hydrogenobaculum sp. (strain Y04AAS1). It holds 12 reactions and 15 genes.
The model assigns no subsystems; reactions are grouped by the KEGG pathway of their KEGG reaction, so a group may be only a fragment of its pathway. Arrows are two-way because the pipeline did not curate directions.

1. D-fructose-1,6-bisphosphate D-glyceraldehyde-3-phosphate-lyase (glycerone-phosphate-forming) (MNXR2184_i), EC 4.1.2.13
   D-fructofuranose 1,6-bisphosphate(4-) <-> D-glyceraldehyde 3-phosphate + glycerone phosphate  (intracellular)
   Genes: HY04AAS1_0176 or HY04AAS1_0607 or HY04AAS1_1586 or MetaCyc_GH30_187_MONOMER or MetaCyc_GH30_1640_MONOMER
   KEGG R01068, R01070

2. D-glyceraldehyde-3-phosphate aldose-ketose-isomerase (MNXR5115_i), EC 5.3.1.1
   glycerone phosphate <-> D-glyceraldehyde 3-phosphate  (intracellular)
   Genes: HY04AAS1_1356 or MetaCyc_GH30_1402_MONOMER
   KEGG R01015

3. D-Fructose 1-phosphate D-glyceraldehyde-3-phosphate-lyase (MNXR2185_i), EC 4.1.2.13
   D-glyceraldehyde + glycerone phosphate <-> D-fructofuranose 1-phosphate(2-)  (intracellular)
   Genes: HY04AAS1_0176 or HY04AAS1_0607 or HY04AAS1_1586 or MetaCyc_GH30_187_MONOMER or MetaCyc_GH30_1640_MONOMER
   KEGG R02568

4. ATP:D-fructose-1-phosphate 6-phosphotransferase (MNXR2301_i), EC 2.7.1.56
   H(+) + D-fructofuranose 1,6-bisphosphate(4-) + ADP <-> ATP + D-fructofuranose 1-phosphate(2-)  (intracellular)
   Genes: MetaCyc_GH30_186_MONOMER
   KEGG R02071

5. L-Fuculose-1-phosphate lactaldehyde-lyase (MNXR2194_i), EC 4.1.2.17
   (S)-lactaldehyde + glycerone phosphate <-> L-fuculose 1-phosphate(2-)  (intracellular)
   Genes: HY04AAS1_1037
   KEGG R02262

6. ATP:D-fructose-6-phosphate 1-phosphotransferase (MNXR39694_i), EC 2.7.1.11
   H(+) + D-fructofuranose 1,6-bisphosphate(4-) + ADP <-> ATP + beta-D-fructofuranose 6-phosphate(2-)  (intracellular)
   Genes: HY04AAS1_0175 or HY04AAS1_0607 or MetaCyc_GH30_186_MONOMER
   KEGG R00756, R04779

7. D-Fructose-1,6-bisphosphate 1-phosphohydrolase (MNXR39683_i), EC 3.1.3.11
   H2O + D-fructofuranose 1,6-bisphosphate(4-) <-> beta-D-fructofuranose 6-phosphate(2-) + phosphate  (intracellular)
   Genes: HY04AAS1_0607 or HY04AAS1_0175
   KEGG R00762, R04780

8. D-mannose-6-phosphate aldose-ketose-isomerase (MNXR35641_i), EC 5.3.1.8
   beta-D-fructofuranose 6-phosphate(2-) <-> D-mannopyranose 6-phosphate(2-)  (intracellular)
   Genes: HY04AAS1_0162 or HY04AAS1_0833 or MetaCyc_GH30_173_MONOMER
   KEGG R00772, R01819

9. D-mannose 6-phosphate 1,6-phosphomutase (MNXR4351_i), EC 5.4.2.8
   alpha-D-mannose 1-phosphate(2-) <-> D-mannopyranose 6-phosphate(2-)  (intracellular)
   Genes: MetaCyc_GH30_1025_MONOMER
   KEGG R01818

10. diphosphate:D-fructose-6-phosphate 1-phosphotransferase (MNXR39690_i), EC 2.7.1.90
   H(+) + D-fructofuranose 1,6-bisphosphate(4-) + phosphate <-> diphosphate(3-) + beta-D-fructofuranose 6-phosphate(2-)  (intracellular)
   Genes: HY04AAS1_0175 or HY04AAS1_0607
   KEGG R00764, R02073

11. GTP:alpha-D-mannose-1-phosphate guanylyltransferase (MNXR3412_i), EC 2.7.7.13
   H(+) + GTP + alpha-D-mannose 1-phosphate(2-) <-> diphosphate(3-) + GDP-alpha-D-mannose  (intracellular)
   Genes: HY04AAS1_0833 or MetaCyc_GH30_861_MONOMER
   KEGG R00885

12. GDP:D-mannose-1-phosphate guanylyltransferase (MNXR55693_i), EC 2.7.7.22
   H(+) + GDP-alpha-D-mannose + phosphate <-> H(+) + GDP(2-) + alpha-D-mannose 1-phosphate(2-)  (intracellular)
   Genes: HY04AAS1_0833 or MetaCyc_GH30_861_MONOMER
   KEGG R00883

Genes: HY04AAS1_0176, HY04AAS1_0607, HY04AAS1_1586, MetaCyc_GH30_187_MONOMER, MetaCyc_GH30_1640_MONOMER, HY04AAS1_1356, MetaCyc_GH30_1402_MONOMER, HY04AAS1_0175, MetaCyc_GH30_186_MONOMER, HY04AAS1_0162, HY04AAS1_0833, MetaCyc_GH30_173_MONOMER, MetaCyc_GH30_861_MONOMER, HY04AAS1_1037, MetaCyc_GH30_1025_MONOMER